One subsystem of Path2Models BMID000000141687, a genome-scale metabolic model of Rubrobacter xylanophilus (strain DSM 9941 / NBRC 16129): 35 reactions and 49 genes.
The model assigns no subsystems; reactions are grouped by the KEGG pathway of their KEGG reaction, so a group may be only a fragment of its pathway. Arrows are two-way because the pipeline did not curate directions.

reaction | equation | compartment | EC | gene rule | PMID
Acetyl-CoA:acetyl-CoA C-acetyltransferase | CoA + acetoacetyl-CoA(4-) <=> 2 acetyl-CoA(4-) | intracellular | 2.3.1.16, 2.3.1.9 | Rxyl_1582 or Rxyl_1842 or Rxyl_2389 or Rxyl_2530 | -
(S)-3-hydroxy-3-methylglutaryl-CoA acetoacetate-lyase (acetyl-CoA-forming) | acetoacetate + acetyl-CoA(4-) <=> (3S)-3-hydroxy-3-methylglutaryl-CoA(5-) | intracellular | 4.1.3.4 | Rxyl_1697 or MetaCyc_GH8O_1731_MONOMER | -
(S)-3-Hydroxy-3-methylglutaryl-CoA hydro-lyase (trans-3-methylglutaconyl-CoA-forming) | H2O + 3-methylglutaconyl-CoA <=> (3S)-3-hydroxy-3-methylglutaryl-CoA(5-) | intracellular | 4.2.1.18 | - | -
acetyl-CoA:propanoyl-CoA 2-C-acetyltransferase | CoA + 2-methylacetoacetyl-CoA(4-) <=> acetyl-CoA(4-) + propionyl-CoA(4-) | intracellular | 2.3.1.16, 2.3.1.9 | Rxyl_2056 or Rxyl_2360 or Rxyl_2454 | -
(S)-Methylmalonate semialdehyde:NAD+ oxidoreductase (CoA-propanoylating) | CoA + NAD(+) + (S)-methylmalonate semialdehyde <=> NADH(2-) + CO(2) + propionyl-CoA(4-) | intracellular | 1.2.1.27 | Rxyl_1716 | -
R07603 | 2 H(+) + (S)-3-methyl-2-oxovalerate + Thiamine diphosphate <=> CO(2) + 2-Methyl-1-hydroxybutyl-TPP | intracellular | 1.2.4.4 | Rxyl_2479 or Rxyl_2480 or Rxyl_2478 or Rxyl_2549 | -
R07604 | H(+) + [Dihydrolipoyllysine-residue (2-methylpropanoyl)transferase] S-(2-methylbutanoyl)dihydrolipoyllysine + Thiamine diphosphate <=> 2-Methyl-1-hydroxybutyl-TPP + Enzyme N6-(lipoyl)lysine | intracellular | 1.2.4.4 | Rxyl_2479 or Rxyl_2480 or Rxyl_2478 or Rxyl_2549 | -
enzyme N6-(dihydrolipoyl)lysine:NAD+ oxidoreductase | H(+) + NADH(2-) + Enzyme N6-(lipoyl)lysine <=> dihydrolipoylprotein + NAD(+) | intracellular | 1.8.1.4 | Rxyl_2549 or Rxyl_2534 or Rxyl_2535 or Rxyl_2478 or Rxyl_2479 or Rxyl_2480 or Rxyl_0348 or Rxyl_0349 or Rxyl_0350 or Rxyl_2324 or Rxyl_2325 or Rxyl_2403 or Rxyl_2404 or Rxyl_2405 or Rxyl_3050 or Rxyl_0920 or Rxyl_0921 | -
(S)-2-methylbutanoyl-CoA:enzyme N6-(dihydrolipoyl)lysine S-(2-methylbutanoyl)transferase | dihydrolipoylprotein + 2-methylbutanoyl-CoA <=> CoA + [Dihydrolipoyllysine-residue (2-methylpropanoyl)transferase] S-(2-methylbutanoyl)dihydrolipoyllysine | intracellular | 2.3.1.168 | Rxyl_2478 or Rxyl_2479 or Rxyl_2480 or Rxyl_2549 | -
2-methylpropanoyl-CoA:enzyme N6-(dihydrolipoyl)lysine S-(2-methylpropanoyl)transferase | dihydrolipoylprotein + isobutyryl-CoA <=> CoA + [Dihydrolipoyllysine-residue (2-methylpropanoyl)transferase] S-(2-methylpropanoyl)dihydrolipoyllysine | intracellular | 2.3.1.168 | Rxyl_2478 | -
R07600 | H(+) + [Dihydrolipoyllysine-residue (2-methylpropanoyl)transferase] S-(2-methylpropanoyl)dihydrolipoyllysine + Thiamine diphosphate <=> 2-Methyl-1-hydroxypropyl-TPP + Enzyme N6-(lipoyl)lysine | intracellular | 1.2.4.4 | Rxyl_2479 or Rxyl_2480 | -
R07599 | 2 H(+) + 3-methyl-2-oxobutanoate + Thiamine diphosphate <=> CO(2) + 2-Methyl-1-hydroxypropyl-TPP | intracellular | 1.2.4.4 | Rxyl_2479 or Rxyl_2480 | -
R07601 | 2 H(+) + 4-methyl-2-oxopentanoate + Thiamine diphosphate <=> CO(2) + 3-Methyl-1-hydroxybutyl-TPP | intracellular | 1.2.4.4 | Rxyl_2479 or Rxyl_2480 | -
R07602 | H(+) + [Dihydrolipoyllysine-residue (2-methylpropanoyl)transferase] S-(3-methylbutanoyl)dihydrolipoyllysine + Thiamine diphosphate <=> 3-Methyl-1-hydroxybutyl-TPP + Enzyme N6-(lipoyl)lysine | intracellular | 1.2.4.4 | Rxyl_2479 or Rxyl_2480 | -
3-methylbutanoyl-CoA:enzyme N6-(dihydrolipoyl)lysine S-(3-methylbutanoyl)transferase | dihydrolipoylprotein + isovaleryl-CoA <=> CoA + [Dihydrolipoyllysine-residue (2-methylpropanoyl)transferase] S-(3-methylbutanoyl)dihydrolipoyllysine | intracellular | 2.3.1.168 | Rxyl_2478 | -
(3R)-beta-leucine:NAD+ oxidoreductase(deaminating) | H2O + (3R)-beta-leucine zwitterion + NAD(+) <=> H(+) + NADH(2-) + NH4(+) + 3-oxo-4-methylpentanoate | intracellular | 1.4.1.9 | Rxyl_2467 | -
L-leucine:NAD+ oxidoreductase (deaminating) | H(+) + NADH(2-) + NH4(+) + 4-methyl-2-oxopentanoate <=> L-leucine zwitterion + H2O + NAD(+) | intracellular | 1.4.1.9 | Rxyl_2467 or Rxyl_0760 or Rxyl_3128 or MetaCyc_GH8O_2521_MONOMER | -
L-Leucine:2-oxoglutarate aminotransferase | 4-methyl-2-oxopentanoate + L-glutamate <=> L-leucine zwitterion + 2-oxoglutarate | intracellular | 2.6.1.42, 2.6.1.6, 2.6.1.67 | Rxyl_0760 or Rxyl_3128 or Rxyl_2467 or MetaCyc_GH8O_3190_MONOMER | -
L-Valine:2-oxoglutarate aminotransferase | 3-methyl-2-oxobutanoate + L-glutamate <=> L-valine zwitterion + 2-oxoglutarate | intracellular | 2.6.1.42, 2.6.1.6 | Rxyl_0760 or Rxyl_3128 or Rxyl_2467 or MetaCyc_GH8O_3190_MONOMER | -
L-Isoleucine:2-oxoglutarate aminotransferase | 2-oxoglutarate + L-isoleucine zwitterion <=> (S)-3-methyl-2-oxovalerate + L-glutamate | intracellular | 2.6.1.42, 2.6.1.67 | Rxyl_0760 or Rxyl_3128 or Rxyl_2467 or MetaCyc_GH8O_3190_MONOMER | -
L-Isoleucine:oxygen oxidoreductase (deaminating) | H2O + L-isoleucine zwitterion + dioxygen <=> NH4(+) + hydrogen peroxide + (S)-3-methyl-2-oxovalerate | intracellular | 1.4.3.2 | Rxyl_0760 or Rxyl_3128 | -
L-Valine:NAD+ oxidoreductase(deaminating) | H(+) + NADH(2-) + NH4(+) + 3-methyl-2-oxobutanoate <=> L-valine zwitterion + H2O + NAD(+) | intracellular | 1.4.1.23, 1.4.1.9 | Rxyl_2467 or Rxyl_0760 or Rxyl_3128 | -
3-Hydroxy-2-methylpropanoate:NAD+ oxidoreductase | 3-hydroxy-2-isobutyrate + NAD(+) <=> H(+) + NADH(2-) + (S)-methylmalonate semialdehyde | intracellular | 1.1.1.31, 1.1.1.35 | Rxyl_2453 or Rxyl_0425 | -
(S)-Methylmalonate semialdehyde:NAD+ oxidoreductase | H2O + NAD(+) + (S)-methylmalonate semialdehyde <=> 2 H(+) + NADH(2-) + methylmalonate(2-) | intracellular | 1.2.1.3 | Rxyl_0544 or Rxyl_2925 | -
(2S,3S)-3-hydroxy-2-methylbutanoyl-CoA:NAD+ oxidoreductase | H(+) + NADH(2-) + 2-methylacetoacetyl-CoA(4-) <=> (2S,3S)-3-hydroxy-2-methylbutanoyl-CoA(4-) + NAD(+) | intracellular | 1.1.1.178, 1.1.1.35 | Rxyl_2453 | -
(2S,3S)-3-Hydroxy-2-methylbutanoyl-CoA hydro-liase | H2O + 2-methylbut-2-enoyl-CoA <=> (2S,3S)-3-hydroxy-2-methylbutanoyl-CoA(4-) | intracellular | 4.2.1.17 | Rxyl_2453 | -
L-3-amino-isobutanoate:2-oxoglutarate aminotransferase | 2-oxoglutarate + (S)-3-aminoisobutyric acid zwitterion <=> L-glutamate + (S)-methylmalonate semialdehyde | intracellular | 2.6.1.22 | Rxyl_2903 or MetaCyc_GH8O_2965_MONOMER | -
3-Methylcrotonoyl-CoA:carbon-dioxide ligase (ADP-forming) | H(+) + ADP + phosphate + 3-methylglutaconyl-CoA <=> ATP + 3-methylbut-2-enoyl-CoA + bicarbonate | intracellular | 6.4.1.4 | Rxyl_1702 or Rxyl_1703 | -
3-Hydroxyisopentyl-CoA hydro-lyase | H2O + 3-methylbut-2-enoyl-CoA <=> 3-hydroxyisovaleryl-CoA | intracellular | 4.2.1.17 | Rxyl_2453 | -
3-methylbutanoyl-CoA:(acceptor) 2,3-oxidoreductase | H(+) + isovaleryl-CoA + FAD <=> H(+) + FADH2 + 3-methylbut-2-enoyl-CoA | intracellular | 1.3.8.4, 1.3.8.7, 1.3.99.10, 1.3.99.3 | Rxyl_2278 or Rxyl_2418 or Rxyl_2735 | -
(R)-Methylmalonyl-CoA CoA-carbonylmutase | succinyl-CoA(5-) <=> (R)-methylmalonyl-CoA(5-) | intracellular | 5.4.99.2 | Rxyl_1283 or Rxyl_2369 or Rxyl_2481 | -
Methylmalonyl-CoA epimerase | (R)-methylmalonyl-CoA(5-) <=> (S)-methylmalonyl-CoA(5-) | intracellular | 5.1.99.1 | Rxyl_1282 or Rxyl_1869 | -
(S)-3-Hydroxyisobutyryl-CoA hydro-lyase | H2O + methacrylyl-CoA <=> (S)-3-hydroxyisobutyryl-CoA | intracellular | 4.2.1.17 | Rxyl_2453 | -
2-methylpropanoyl-CoA:(acceptor) 2,3-oxidoreductase | AH2 + methacrylyl-CoA <=> isobutyryl-CoA + an oxidized electron acceptor | intracellular | 1.3.8.1, 1.3.8.7, 1.3.99.-, 1.3.99.12 | Rxyl_2278 or Rxyl_2418 or Rxyl_2735 or Rxyl_1707 | -
(S)-2-methylbutanoyl-CoA:acceptor 2,3-oxidoreductase | AH2 + 2-methylbut-2-enoyl-CoA <=> 2-methylbutanoyl-CoA + an oxidized electron acceptor | intracellular | 1.3.8.1, 1.3.8.7, 1.3.99.12, 1.3.99.2, 1.3.99.3 | Rxyl_2278 or Rxyl_2418 or Rxyl_2735 or Rxyl_1707 | -

Genes: Rxyl_2549, Rxyl_2534, Rxyl_2535, Rxyl_2478, Rxyl_2479, Rxyl_2480, Rxyl_0348, Rxyl_0349, Rxyl_0350, Rxyl_2324, Rxyl_2325, Rxyl_2403, Rxyl_2404, Rxyl_2405, Rxyl_3050, Rxyl_0920, Rxyl_0921, Rxyl_1582, Rxyl_1842, Rxyl_2389, Rxyl_2530, Rxyl_1697, MetaCyc_GH8O_1731_MONOMER, Rxyl_2467, Rxyl_1702, Rxyl_1703, Rxyl_2453, Rxyl_0760, Rxyl_3128, MetaCyc_GH8O_2521_MONOMER, MetaCyc_GH8O_3190_MONOMER, Rxyl_2056, Rxyl_2360, Rxyl_2454, Rxyl_0425, Rxyl_1283, Rxyl_2369, Rxyl_2481, Rxyl_1282, Rxyl_1869, Rxyl_0544, Rxyl_2925, Rxyl_1716, Rxyl_2903, MetaCyc_GH8O_2965_MONOMER, Rxyl_2278, Rxyl_2418, Rxyl_2735, Rxyl_1707

Subsystem: Valine, leucine and isoleucine degradation